One subsystem of AGORA2 Helicobacter pylori GAMchJs124i, a genome-scale metabolic model of Helicobacter pylori GAMchJs124i, version 2.01: 7 reactions and 8 genes.
Reactions are grouped by the subsystem they have in other AGORA2 strains.

reaction | equation | compartment | EC | gene rule | PMID
glutamate racemase | D-Glutamate <=> L-glutamate | cytoplasm | 5.1.1.3 | 1159062.3.1311.peg | -
ATP:L-glutamate 1-phosphotransferase | ATP + L-glutamate + H+ <=> ADP + L-Glutamyl 1-phosphate | cytoplasm | - | HMPREF1434_RS07860 or WP_000879970.1 | -
Glutamine Synthetase | ATP + L-glutamate + Ammonium => ADP + L-glutamine + H+ + phosphate | cytoplasm | 6.3.1.2 | 1159062.3.1318_18.peg | -
Glutamate Decarboxylase | L-glutamate + H+ => 4-Aminobutanoate + CO2 | cytoplasm | 4.1.1.15 | HMPREF1434_RS09875 or WP_001158585.1 | -
glutamate dehydrogenase (NADP) | L-glutamate + H2O + NADP+ <=> 2-Oxoglutarate + H+ + NADPH + Ammonium | cytoplasm | 1.4.1.4 | 1159062.3.1040_8.peg | -
1-pyrroline-5-carboxylate dehydrogenase | 1-Pyrroline-5-carboxylate + 2 H2O + NAD+ => L-glutamate + H+ + NADH | cytoplasm | 1.5.1.12 | HMPREF1434_RS08385 | -
1-pyrroline-5-carboxylate dehydrogenase | L-Glutamate 5-semialdehyde + H2O + NAD+ => L-glutamate + 2 H+ + NADH | cytoplasm | 1.5.1.12 | HMPREF1434_RS08385 | -

Genes: HMPREF1434_RS07860, WP_000879970.1, 1159062.3.1318_18.peg, HMPREF1434_RS09875, WP_001158585.1, 1159062.3.1040_8.peg, 1159062.3.1311.peg, HMPREF1434_RS08385

Subsystem: Glutamate metabolism